Andres (Talon-Jost/SynCom): ceramide degradation by alpha-oxidation (part 1 of 2)
Organism: an organism or community that the file does not name
60 reactions and 37 genes.

- H2O + NADP + 2,5-Dioxopentanoate <-> 2 H+ + 2-Oxoglutarate + NADPH in the cytosol. 2,5-dioxopentanoate:NADP+ 5-oxidoreductase (EC 1.2.1.26), encoded by gnl_DSMZ_unitig_0_quiver_consensus_1266793_1265372 or gnl_DSMZ_unitig_0_quiver_consensus_1271596_1270181 or gnl_DSMZ_unitig_0_quiver_consensus_2336076_2337554 or gnl_DSMZ_unitig_0_quiver_consensus_240730_242166 or gnl_DSMZ_unitig_0_quiver_consensus_2675802_2677316 or gnl_DSMZ_unitig_0_quiver_consensus_3129301_3130752 or gnl_DSMZ_unitig_0_quiver_consensus_3474543_3475964 or gnl_DSMZ_unitig_0_quiver_consensus_3929091_3930542 or gnl_DSMZ_unitig_0_quiver_consensus_398703_397282 or gnl_DSMZ_unitig_0_quiver_consensus_4062040_4060589 or gnl_DSMZ_unitig_0_quiver_consensus_4098407_4096932 or gnl_DSMZ_unitig_0_quiver_consensus_4192410_4190968 or gnl_DSMZ_unitig_0_quiver_consensus_4339104_4340543 or gnl_DSMZ_unitig_0_quiver_consensus_4456530_4457885 or gnl_DSMZ_unitig_0_quiver_consensus_5575875_5574460 or gnl_DSMZ_unitig_0_quiver_consensus_5932850_5931411 or gnl_DSMZ_unitig_0_quiver_consensus_6231957_6233459 or gnl_DSMZ_unitig_0_quiver_consensus_6529508_6530965 or gnl_DSMZ_unitig_0_quiver_consensus_6630116_6631471 or gnl_DSMZ_unitig_0_quiver_consensus_6859512_6858040 or gnl_DSMZ_unitig_0_quiver_consensus_819159_820610 or gnl_DSMZ_unitig_0_quiver_consensus_839521_840966. KEGG R00264; MetaNetX MNXR106443.
- H2O + Formyl-CoA -> 2 H+ + CoA + Formate in the cytosol. Formyl-CoA hydrolase (EC 3.1.2.10), no gene assigned. KEGG R00521; MetaNetX MNXR99473.
- H2O + NAD + Acetaldehyde -> 2 H+ + NADH + Acetate in the cytosol. Acetaldehyde:NAD+ oxidoreductase (EC 1.2.1.5), encoded by gnl_DSMZ_unitig_0_quiver_consensus_1266793_1265372 or gnl_DSMZ_unitig_0_quiver_consensus_1271596_1270181 or gnl_DSMZ_unitig_0_quiver_consensus_2336076_2337554 or gnl_DSMZ_unitig_0_quiver_consensus_240730_242166 or gnl_DSMZ_unitig_0_quiver_consensus_2675802_2677316 or gnl_DSMZ_unitig_0_quiver_consensus_3129301_3130752 or gnl_DSMZ_unitig_0_quiver_consensus_3474489_3475952 or gnl_DSMZ_unitig_0_quiver_consensus_3929091_3930542 or gnl_DSMZ_unitig_0_quiver_consensus_398703_397282 or gnl_DSMZ_unitig_0_quiver_consensus_4062040_4060589 or gnl_DSMZ_unitig_0_quiver_consensus_4098407_4096932 or gnl_DSMZ_unitig_0_quiver_consensus_4192410_4190968 or gnl_DSMZ_unitig_0_quiver_consensus_4339104_4340543 or gnl_DSMZ_unitig_0_quiver_consensus_5575875_5574460 or gnl_DSMZ_unitig_0_quiver_consensus_5932850_5931411 or gnl_DSMZ_unitig_0_quiver_consensus_6231957_6233459 or gnl_DSMZ_unitig_0_quiver_consensus_6529508_6530965 or gnl_DSMZ_unitig_0_quiver_consensus_6630116_6631471 or gnl_DSMZ_unitig_0_quiver_consensus_6859512_6858040. KEGG R00710; MetaNetX MNXR95749.
- 2 H+ + NADH + beta-Alanine <-> H2O + NAD + 3-Aminopropanal in the cytosol. 3-aminopropanal:NAD+ oxidoreductase (EC 1.2.1.19, 1.5.1.35), encoded by gnl_DSMZ_unitig_0_quiver_consensus_1266793_1265372 or gnl_DSMZ_unitig_0_quiver_consensus_1271596_1270181 or gnl_DSMZ_unitig_0_quiver_consensus_2336076_2337554 or gnl_DSMZ_unitig_0_quiver_consensus_240730_242166 or gnl_DSMZ_unitig_0_quiver_consensus_2675802_2677316 or gnl_DSMZ_unitig_0_quiver_consensus_3129301_3130752 or gnl_DSMZ_unitig_0_quiver_consensus_3474489_3475952 or gnl_DSMZ_unitig_0_quiver_consensus_3929091_3930542 or gnl_DSMZ_unitig_0_quiver_consensus_398703_397282 or gnl_DSMZ_unitig_0_quiver_consensus_4062040_4060589 or gnl_DSMZ_unitig_0_quiver_consensus_4098407_4096932 or gnl_DSMZ_unitig_0_quiver_consensus_4192410_4190968 or gnl_DSMZ_unitig_0_quiver_consensus_4339104_4340543 or gnl_DSMZ_unitig_0_quiver_consensus_5575875_5574460 or gnl_DSMZ_unitig_0_quiver_consensus_5932850_5931411 or gnl_DSMZ_unitig_0_quiver_consensus_6231957_6233459 or gnl_DSMZ_unitig_0_quiver_consensus_6529508_6530965 or gnl_DSMZ_unitig_0_quiver_consensus_6630116_6631471 or gnl_DSMZ_unitig_0_quiver_consensus_6859512_6858040. KEGG R00904; MetaNetX MNXR95748.
- ATP + CoA + Butyrate -> PPi + H+ + AMP + Butyryl-CoA in the cytosol. Butanoate:CoA ligase (AMP-forming) (EC 6.2.1.3), encoded by gnl_DSMZ_unitig_0_quiver_consensus_3200476_3202149 or gnl_DSMZ_unitig_0_quiver_consensus_4565180_4563591 or gnl_DSMZ_unitig_0_quiver_consensus_5015478_5013751 or gnl_DSMZ_unitig_0_quiver_consensus_5258049_5256388 or gnl_DSMZ_unitig_0_quiver_consensus_5260070_5258406. KEGG R01176; MetaNetX MNXR106852.
- ATP + CoA + Palmitate -> PPi + H+ + AMP + Palmitoyl-CoA in the cytosol. Palmitate:CoA ligase (AMP-forming) (EC 6.2.1.3), encoded by gnl_DSMZ_unitig_0_quiver_consensus_3200476_3202149 or gnl_DSMZ_unitig_0_quiver_consensus_4565180_4563591 or gnl_DSMZ_unitig_0_quiver_consensus_5015478_5013751 or gnl_DSMZ_unitig_0_quiver_consensus_5258049_5256388 or gnl_DSMZ_unitig_0_quiver_consensus_5260070_5258406. KEGG R01280; MetaNetX MNXR99153.
- H2O + Ceramide -> Carboxylic acid + Sphingoid in the cytosol. N-Acylsphingosine amidohydrolase (EC 3.5.1.23), encoded by gnl_DSMZ_unitig_0_quiver_consensus_3378022_3376079. KEGG R01493, R01494; MetaNetX MNXR107026.
- H2O + NAD + D-Glyceraldehyde -> 2 H+ + NADH + Glycerate in the cytosol. D-Glyceraldehyde:NAD+ oxidoreductase (EC 1.2.1.3, 1.1.1.70), encoded by gnl_DSMZ_unitig_0_quiver_consensus_1266793_1265372 or gnl_DSMZ_unitig_0_quiver_consensus_1271596_1270181 or gnl_DSMZ_unitig_0_quiver_consensus_2336076_2337554 or gnl_DSMZ_unitig_0_quiver_consensus_240730_242166 or gnl_DSMZ_unitig_0_quiver_consensus_2675802_2677316 or gnl_DSMZ_unitig_0_quiver_consensus_3129301_3130752 or gnl_DSMZ_unitig_0_quiver_consensus_3474543_3475964 or gnl_DSMZ_unitig_0_quiver_consensus_3929091_3930542 or gnl_DSMZ_unitig_0_quiver_consensus_398718_397255 or gnl_DSMZ_unitig_0_quiver_consensus_4062040_4060589 or gnl_DSMZ_unitig_0_quiver_consensus_4098407_4096932 or gnl_DSMZ_unitig_0_quiver_consensus_4192410_4190968 or gnl_DSMZ_unitig_0_quiver_consensus_4339104_4340543 or gnl_DSMZ_unitig_0_quiver_consensus_5575875_5574460 or gnl_DSMZ_unitig_0_quiver_consensus_6231957_6233459 or gnl_DSMZ_unitig_0_quiver_consensus_6529508_6530965 or gnl_DSMZ_unitig_0_quiver_consensus_6630116_6631471 or gnl_DSMZ_unitig_0_quiver_consensus_6859512_6858040. KEGG R01752; MetaNetX MNXR100310.
- H2O + NADP + 4-Aminobutanal -> 2 H+ + NADPH + GABA in the cytosol. 4-Aminobutyraldehyde:NAD+ oxidoreductase (EC 1.2.1.3, 1.1.1.70), encoded by gnl_DSMZ_unitig_0_quiver_consensus_1266793_1265372 or gnl_DSMZ_unitig_0_quiver_consensus_1271596_1270181 or gnl_DSMZ_unitig_0_quiver_consensus_2336076_2337554 or gnl_DSMZ_unitig_0_quiver_consensus_240730_242166 or gnl_DSMZ_unitig_0_quiver_consensus_2675802_2677316 or gnl_DSMZ_unitig_0_quiver_consensus_3129301_3130752 or gnl_DSMZ_unitig_0_quiver_consensus_3474543_3475964 or gnl_DSMZ_unitig_0_quiver_consensus_3929091_3930542 or gnl_DSMZ_unitig_0_quiver_consensus_398718_397255 or gnl_DSMZ_unitig_0_quiver_consensus_4062040_4060589 or gnl_DSMZ_unitig_0_quiver_consensus_4098407_4096932 or gnl_DSMZ_unitig_0_quiver_consensus_4192410_4190968 or gnl_DSMZ_unitig_0_quiver_consensus_4339104_4340543 or gnl_DSMZ_unitig_0_quiver_consensus_5575875_5574460 or gnl_DSMZ_unitig_0_quiver_consensus_6231957_6233459 or gnl_DSMZ_unitig_0_quiver_consensus_6529508_6530965 or gnl_DSMZ_unitig_0_quiver_consensus_6630116_6631471 or gnl_DSMZ_unitig_0_quiver_consensus_6859512_6858040. KEGG R01986; MetaNetX MNXR94991.
- H2O + NAD + 4-Aminobutanal -> 2 H+ + NADH + GABA in the cytosol. 4-aminobutanal:NAD+ 1-oxidoreductase (EC 1.2.1.19, 1.5.1.35), encoded by gnl_DSMZ_unitig_0_quiver_consensus_1266793_1265372 or gnl_DSMZ_unitig_0_quiver_consensus_1271596_1270181 or gnl_DSMZ_unitig_0_quiver_consensus_2336076_2337554 or gnl_DSMZ_unitig_0_quiver_consensus_240730_242166 or gnl_DSMZ_unitig_0_quiver_consensus_2675802_2677316 or gnl_DSMZ_unitig_0_quiver_consensus_3129301_3130752 or gnl_DSMZ_unitig_0_quiver_consensus_3474543_3475964 or gnl_DSMZ_unitig_0_quiver_consensus_3929091_3930542 or gnl_DSMZ_unitig_0_quiver_consensus_398718_397255 or gnl_DSMZ_unitig_0_quiver_consensus_4062040_4060589 or gnl_DSMZ_unitig_0_quiver_consensus_4098407_4096932 or gnl_DSMZ_unitig_0_quiver_consensus_4192410_4190968 or gnl_DSMZ_unitig_0_quiver_consensus_4339104_4340543 or gnl_DSMZ_unitig_0_quiver_consensus_5575875_5574460 or gnl_DSMZ_unitig_0_quiver_consensus_5932829_5931387 or gnl_DSMZ_unitig_0_quiver_consensus_6231957_6233459 or gnl_DSMZ_unitig_0_quiver_consensus_6529508_6530965 or gnl_DSMZ_unitig_0_quiver_consensus_6630116_6631471 or gnl_DSMZ_unitig_0_quiver_consensus_6859512_6858040. KEGG R02549; MetaNetX MNXR95191.
- H2O + NAD + Indoleacetaldehyde <-> 2 H+ + NADH + Indoleacetate in the cytosol. Indole-3-acetaldehyde:NAD+ oxidoreductase (EC 1.2.1.3, 1.1.1.70), encoded by gnl_DSMZ_unitig_0_quiver_consensus_1266793_1265372 or gnl_DSMZ_unitig_0_quiver_consensus_1271596_1270181 or gnl_DSMZ_unitig_0_quiver_consensus_2336076_2337554 or gnl_DSMZ_unitig_0_quiver_consensus_240730_242166 or gnl_DSMZ_unitig_0_quiver_consensus_2675802_2677316 or gnl_DSMZ_unitig_0_quiver_consensus_3129301_3130752 or gnl_DSMZ_unitig_0_quiver_consensus_3474543_3475964 or gnl_DSMZ_unitig_0_quiver_consensus_3929091_3930542 or gnl_DSMZ_unitig_0_quiver_consensus_398718_397255 or gnl_DSMZ_unitig_0_quiver_consensus_4062040_4060589 or gnl_DSMZ_unitig_0_quiver_consensus_4098407_4096932 or gnl_DSMZ_unitig_0_quiver_consensus_4192410_4190968 or gnl_DSMZ_unitig_0_quiver_consensus_4339104_4340543 or gnl_DSMZ_unitig_0_quiver_consensus_5575875_5574460 or gnl_DSMZ_unitig_0_quiver_consensus_6231957_6233459 or gnl_DSMZ_unitig_0_quiver_consensus_6529508_6530965 or gnl_DSMZ_unitig_0_quiver_consensus_6630116_6631471 or gnl_DSMZ_unitig_0_quiver_consensus_6859512_6858040. KEGG R02678; MetaNetX MNXR95744.
- H2O + NAD + 2-Propyn-1-al <-> 2 H+ + NADH + Propynoate in the cytosol. 2-Propyn-1-al:NAD+ oxidoreductase (EC 1.2.1.3, 1.1.1.70), encoded by gnl_DSMZ_unitig_0_quiver_consensus_1266793_1265372 or gnl_DSMZ_unitig_0_quiver_consensus_1271596_1270181 or gnl_DSMZ_unitig_0_quiver_consensus_2336076_2337554 or gnl_DSMZ_unitig_0_quiver_consensus_240730_242166 or gnl_DSMZ_unitig_0_quiver_consensus_2675802_2677316 or gnl_DSMZ_unitig_0_quiver_consensus_3129301_3130752 or gnl_DSMZ_unitig_0_quiver_consensus_3474543_3475964 or gnl_DSMZ_unitig_0_quiver_consensus_3929091_3930542 or gnl_DSMZ_unitig_0_quiver_consensus_398718_397255 or gnl_DSMZ_unitig_0_quiver_consensus_4062040_4060589 or gnl_DSMZ_unitig_0_quiver_consensus_4098407_4096932 or gnl_DSMZ_unitig_0_quiver_consensus_4192410_4190968 or gnl_DSMZ_unitig_0_quiver_consensus_4339104_4340543 or gnl_DSMZ_unitig_0_quiver_consensus_5575875_5574460 or gnl_DSMZ_unitig_0_quiver_consensus_6231957_6233459 or gnl_DSMZ_unitig_0_quiver_consensus_6529508_6530965 or gnl_DSMZ_unitig_0_quiver_consensus_6630116_6631471 or gnl_DSMZ_unitig_0_quiver_consensus_6859512_6858040. KEGG R02940; MetaNetX MNXR107839.
- 2 H2O + NAD + Glucurone -> 3 H+ + NADH + D-Glucarate in the cytosol. D-Glucuronolactone:NAD+ oxidoreductase (EC 1.2.1.3, 1.1.1.70), encoded by gnl_DSMZ_unitig_0_quiver_consensus_1266793_1265372 or gnl_DSMZ_unitig_0_quiver_consensus_1271596_1270181 or gnl_DSMZ_unitig_0_quiver_consensus_2336076_2337554 or gnl_DSMZ_unitig_0_quiver_consensus_240730_242166 or gnl_DSMZ_unitig_0_quiver_consensus_2675802_2677316 or gnl_DSMZ_unitig_0_quiver_consensus_3129301_3130752 or gnl_DSMZ_unitig_0_quiver_consensus_3474543_3475964 or gnl_DSMZ_unitig_0_quiver_consensus_3929091_3930542 or gnl_DSMZ_unitig_0_quiver_consensus_398718_397255 or gnl_DSMZ_unitig_0_quiver_consensus_4062040_4060589 or gnl_DSMZ_unitig_0_quiver_consensus_4098407_4096932 or gnl_DSMZ_unitig_0_quiver_consensus_4192410_4190968 or gnl_DSMZ_unitig_0_quiver_consensus_4339104_4340543 or gnl_DSMZ_unitig_0_quiver_consensus_5575875_5574460 or gnl_DSMZ_unitig_0_quiver_consensus_6231957_6233459 or gnl_DSMZ_unitig_0_quiver_consensus_6529508_6530965 or gnl_DSMZ_unitig_0_quiver_consensus_6630116_6631471 or gnl_DSMZ_unitig_0_quiver_consensus_6859512_6858040. KEGG R02957; MetaNetX MNXR95753.
- H2O + NAD + 4-Trimethylammoniobutanal <-> 2 H+ + NADH + gamma-butyrobetaine in the cytosol. 4-Trimethylammoniobutanal:NAD+ 1-oxidoreductase (EC 1.2.1.47), encoded by gnl_DSMZ_unitig_0_quiver_consensus_1266793_1265372 or gnl_DSMZ_unitig_0_quiver_consensus_1271599_1270178 or gnl_DSMZ_unitig_0_quiver_consensus_2336076_2337554 or gnl_DSMZ_unitig_0_quiver_consensus_240730_242166 or gnl_DSMZ_unitig_0_quiver_consensus_2675802_2677316 or gnl_DSMZ_unitig_0_quiver_consensus_3129301_3130752 or gnl_DSMZ_unitig_0_quiver_consensus_3474543_3475964 or gnl_DSMZ_unitig_0_quiver_consensus_3929091_3930542 or gnl_DSMZ_unitig_0_quiver_consensus_398703_397282 or gnl_DSMZ_unitig_0_quiver_consensus_4062040_4060589 or gnl_DSMZ_unitig_0_quiver_consensus_4098407_4096932 or gnl_DSMZ_unitig_0_quiver_consensus_4192410_4190968 or gnl_DSMZ_unitig_0_quiver_consensus_4339101_4340543 or gnl_DSMZ_unitig_0_quiver_consensus_4456539_4457882 or gnl_DSMZ_unitig_0_quiver_consensus_5575875_5574460 or gnl_DSMZ_unitig_0_quiver_consensus_5932829_5931387 or gnl_DSMZ_unitig_0_quiver_consensus_6231957_6233459 or gnl_DSMZ_unitig_0_quiver_consensus_6529508_6530965 or gnl_DSMZ_unitig_0_quiver_consensus_6630116_6631471 or gnl_DSMZ_unitig_0_quiver_consensus_6859512_6858040 or gnl_DSMZ_unitig_0_quiver_consensus_839521_840966. KEGG R03283; MetaNetX MNXR108074.
- H2O + NAD + Protocatechuatealdehyde <-> 2 H+ + NADH + Homoprotocatechuate in the cytosol. 3,4-Dihydroxyphenylacetaldehyde:NAD+ oxidoreductase (EC 1.2.1.5), encoded by gnl_DSMZ_unitig_0_quiver_consensus_1266850_1265372 or gnl_DSMZ_unitig_0_quiver_consensus_1271596_1270181 or gnl_DSMZ_unitig_0_quiver_consensus_2336076_2337554 or gnl_DSMZ_unitig_0_quiver_consensus_240730_242166 or gnl_DSMZ_unitig_0_quiver_consensus_2675802_2677316 or gnl_DSMZ_unitig_0_quiver_consensus_3129301_3130752 or gnl_DSMZ_unitig_0_quiver_consensus_3474489_3475952 or gnl_DSMZ_unitig_0_quiver_consensus_3929091_3930542 or gnl_DSMZ_unitig_0_quiver_consensus_398703_397282 or gnl_DSMZ_unitig_0_quiver_consensus_4062040_4060589 or gnl_DSMZ_unitig_0_quiver_consensus_4098407_4096932 or gnl_DSMZ_unitig_0_quiver_consensus_4192410_4190962 or gnl_DSMZ_unitig_0_quiver_consensus_4339104_4340543 or gnl_DSMZ_unitig_0_quiver_consensus_5575875_5574460 or gnl_DSMZ_unitig_0_quiver_consensus_5932829_5931387 or gnl_DSMZ_unitig_0_quiver_consensus_6231957_6233459 or gnl_DSMZ_unitig_0_quiver_consensus_6529499_6530944 or gnl_DSMZ_unitig_0_quiver_consensus_6630116_6631471 or gnl_DSMZ_unitig_0_quiver_consensus_6859512_6858040. KEGG R03300; MetaNetX MNXR94831.
- H2O + NAD + 3-Oxo-2-methylpropanoate <-> 2 H+ + NADH + Methylmalonate in the cytosol. (S)-Methylmalonate semialdehyde:NAD+ oxidoreductase (EC 1.2.1.3, 1.1.1.70), encoded by gnl_DSMZ_unitig_0_quiver_consensus_1266793_1265372 or gnl_DSMZ_unitig_0_quiver_consensus_1271596_1270181 or gnl_DSMZ_unitig_0_quiver_consensus_2336076_2337554 or gnl_DSMZ_unitig_0_quiver_consensus_240730_242166 or gnl_DSMZ_unitig_0_quiver_consensus_2675802_2677316 or gnl_DSMZ_unitig_0_quiver_consensus_3129301_3130752 or gnl_DSMZ_unitig_0_quiver_consensus_3474543_3475964 or gnl_DSMZ_unitig_0_quiver_consensus_3929091_3930542 or gnl_DSMZ_unitig_0_quiver_consensus_398718_397255 or gnl_DSMZ_unitig_0_quiver_consensus_4062040_4060589 or gnl_DSMZ_unitig_0_quiver_consensus_4098407_4096932 or gnl_DSMZ_unitig_0_quiver_consensus_4192410_4190968 or gnl_DSMZ_unitig_0_quiver_consensus_4339104_4340543 or gnl_DSMZ_unitig_0_quiver_consensus_5575875_5574460 or gnl_DSMZ_unitig_0_quiver_consensus_6231957_6233459 or gnl_DSMZ_unitig_0_quiver_consensus_6529508_6530965 or gnl_DSMZ_unitig_0_quiver_consensus_6630116_6631471 or gnl_DSMZ_unitig_0_quiver_consensus_6859512_6858040.
- H2O + NAD + Imidazole acetaldehyde <-> 2 H+ + NADH + 4-Imidazoleacetate in the cytosol. Imidazole acetaldehyde:NAD+ oxidoreductase (EC 1.2.1.3, 1.1.1.70), encoded by gnl_DSMZ_unitig_0_quiver_consensus_1266793_1265372 or gnl_DSMZ_unitig_0_quiver_consensus_1271596_1270181 or gnl_DSMZ_unitig_0_quiver_consensus_2336076_2337554 or gnl_DSMZ_unitig_0_quiver_consensus_240730_242166 or gnl_DSMZ_unitig_0_quiver_consensus_2675802_2677316 or gnl_DSMZ_unitig_0_quiver_consensus_3129301_3130752 or gnl_DSMZ_unitig_0_quiver_consensus_3474543_3475964 or gnl_DSMZ_unitig_0_quiver_consensus_3929091_3930542 or gnl_DSMZ_unitig_0_quiver_consensus_398718_397255 or gnl_DSMZ_unitig_0_quiver_consensus_4062040_4060589 or gnl_DSMZ_unitig_0_quiver_consensus_4098407_4096932 or gnl_DSMZ_unitig_0_quiver_consensus_4192410_4190968 or gnl_DSMZ_unitig_0_quiver_consensus_4339104_4340543 or gnl_DSMZ_unitig_0_quiver_consensus_5575875_5574460 or gnl_DSMZ_unitig_0_quiver_consensus_6231957_6233459 or gnl_DSMZ_unitig_0_quiver_consensus_6529508_6530965 or gnl_DSMZ_unitig_0_quiver_consensus_6630116_6631471 or gnl_DSMZ_unitig_0_quiver_consensus_6859512_6858040. KEGG R04065; MetaNetX MNXR95745.
- H2O + NAD + 3alpha,7alpha-Dihydroxy-5beta-cholestan-26-al <-> 2 H+ + NADH + 3alpha,7alpha-Dihydroxy-5beta-cholestanate in the cytosol. 3alpha,7alpha-Dihydroxy-5beta-cholestan-26-al:NAD+ oxidoreductase (EC 1.2.1.3, 1.1.1.70), encoded by gnl_DSMZ_unitig_0_quiver_consensus_1266793_1265372 or gnl_DSMZ_unitig_0_quiver_consensus_1271596_1270181 or gnl_DSMZ_unitig_0_quiver_consensus_2336076_2337554 or gnl_DSMZ_unitig_0_quiver_consensus_240730_242166 or gnl_DSMZ_unitig_0_quiver_consensus_2675802_2677316 or gnl_DSMZ_unitig_0_quiver_consensus_3129301_3130752 or gnl_DSMZ_unitig_0_quiver_consensus_3474543_3475964 or gnl_DSMZ_unitig_0_quiver_consensus_3929091_3930542 or gnl_DSMZ_unitig_0_quiver_consensus_398718_397255 or gnl_DSMZ_unitig_0_quiver_consensus_4062040_4060589 or gnl_DSMZ_unitig_0_quiver_consensus_4098407_4096932 or gnl_DSMZ_unitig_0_quiver_consensus_4192410_4190968 or gnl_DSMZ_unitig_0_quiver_consensus_4339104_4340543 or gnl_DSMZ_unitig_0_quiver_consensus_5575875_5574460 or gnl_DSMZ_unitig_0_quiver_consensus_6231957_6233459 or gnl_DSMZ_unitig_0_quiver_consensus_6529508_6530965 or gnl_DSMZ_unitig_0_quiver_consensus_6630116_6631471 or gnl_DSMZ_unitig_0_quiver_consensus_6859512_6858040. KEGG R04506; MetaNetX MNXR108934.
- H2O + NAD + 3,4-Dihydroxymandelaldehyde <-> 2 H+ + NADH + Dihydroxymandelic acid in the cytosol. 3,4-Dihydroxymandelaldehyde:NAD+ oxidoreductase (EC 1.2.1.5), encoded by gnl_DSMZ_unitig_0_quiver_consensus_1266793_1265372 or gnl_DSMZ_unitig_0_quiver_consensus_1271596_1270181 or gnl_DSMZ_unitig_0_quiver_consensus_2336076_2337554 or gnl_DSMZ_unitig_0_quiver_consensus_240730_242166 or gnl_DSMZ_unitig_0_quiver_consensus_2675802_2677316 or gnl_DSMZ_unitig_0_quiver_consensus_3129301_3130752 or gnl_DSMZ_unitig_0_quiver_consensus_3474489_3475952 or gnl_DSMZ_unitig_0_quiver_consensus_3929091_3930542 or gnl_DSMZ_unitig_0_quiver_consensus_398703_397282 or gnl_DSMZ_unitig_0_quiver_consensus_4062040_4060589 or gnl_DSMZ_unitig_0_quiver_consensus_4098407_4096932 or gnl_DSMZ_unitig_0_quiver_consensus_4192410_4190968 or gnl_DSMZ_unitig_0_quiver_consensus_4339104_4340543 or gnl_DSMZ_unitig_0_quiver_consensus_5575875_5574460 or gnl_DSMZ_unitig_0_quiver_consensus_5932850_5931411 or gnl_DSMZ_unitig_0_quiver_consensus_6231957_6233459 or gnl_DSMZ_unitig_0_quiver_consensus_6529508_6530965 or gnl_DSMZ_unitig_0_quiver_consensus_6630116_6631471 or gnl_DSMZ_unitig_0_quiver_consensus_6859512_6858040. KEGG R04882; MetaNetX MNXR109188.
- H2O + NAD + 3-Methoxy-4-hydroxyphenylglycolaldehyde <-> 2 H+ + NADH + Vanillylmandelic acid in the cytosol. 3-Methoxy-4-hydroxyphenylglycolaldehyde:NAD+ oxidoreductase (EC 1.2.1.5), encoded by gnl_DSMZ_unitig_0_quiver_consensus_1266793_1265372 or gnl_DSMZ_unitig_0_quiver_consensus_1271596_1270181 or gnl_DSMZ_unitig_0_quiver_consensus_2336076_2337554 or gnl_DSMZ_unitig_0_quiver_consensus_240730_242166 or gnl_DSMZ_unitig_0_quiver_consensus_2675802_2677316 or gnl_DSMZ_unitig_0_quiver_consensus_3129301_3130752 or gnl_DSMZ_unitig_0_quiver_consensus_3474489_3475952 or gnl_DSMZ_unitig_0_quiver_consensus_3929091_3930542 or gnl_DSMZ_unitig_0_quiver_consensus_398703_397282 or gnl_DSMZ_unitig_0_quiver_consensus_4062040_4060589 or gnl_DSMZ_unitig_0_quiver_consensus_4098407_4096932 or gnl_DSMZ_unitig_0_quiver_consensus_4192410_4190968 or gnl_DSMZ_unitig_0_quiver_consensus_4339104_4340543 or gnl_DSMZ_unitig_0_quiver_consensus_5575875_5574460 or gnl_DSMZ_unitig_0_quiver_consensus_5932850_5931411 or gnl_DSMZ_unitig_0_quiver_consensus_6231957_6233459 or gnl_DSMZ_unitig_0_quiver_consensus_6529508_6530965 or gnl_DSMZ_unitig_0_quiver_consensus_6630116_6631471 or gnl_DSMZ_unitig_0_quiver_consensus_6859512_6858040. KEGG R04891; MetaNetX MNXR109196.
- H2O + NAD + 5-Hydroxyindoleacetaldehyde <-> 2 H+ + NADH + 5-Hydroxyindoleacetate in the cytosol. 5-Hydroxyindoleacetaldehyde:NAD+ oxidoreductase (EC 1.2.1.3, 1.1.1.70), encoded by gnl_DSMZ_unitig_0_quiver_consensus_1266793_1265372 or gnl_DSMZ_unitig_0_quiver_consensus_1271596_1270181 or gnl_DSMZ_unitig_0_quiver_consensus_2336076_2337554 or gnl_DSMZ_unitig_0_quiver_consensus_240730_242166 or gnl_DSMZ_unitig_0_quiver_consensus_2675802_2677316 or gnl_DSMZ_unitig_0_quiver_consensus_3129301_3130752 or gnl_DSMZ_unitig_0_quiver_consensus_3474543_3475964 or gnl_DSMZ_unitig_0_quiver_consensus_3929091_3930542 or gnl_DSMZ_unitig_0_quiver_consensus_398718_397255 or gnl_DSMZ_unitig_0_quiver_consensus_4062040_4060589 or gnl_DSMZ_unitig_0_quiver_consensus_4098407_4096932 or gnl_DSMZ_unitig_0_quiver_consensus_4192410_4190968 or gnl_DSMZ_unitig_0_quiver_consensus_4339104_4340543 or gnl_DSMZ_unitig_0_quiver_consensus_5575875_5574460 or gnl_DSMZ_unitig_0_quiver_consensus_6231957_6233459 or gnl_DSMZ_unitig_0_quiver_consensus_6529508_6530965 or gnl_DSMZ_unitig_0_quiver_consensus_6630116_6631471 or gnl_DSMZ_unitig_0_quiver_consensus_6859512_6858040. KEGG R04903; MetaNetX MNXR109205.